SRR9274778.asm1 (Gibbons-Lab/2021_microbiome_course_data): Alternate Carbon and Nitrogen source, Amines and Polyamines Metabolism
Organism: an organism or community that the file does not name
3 reactions and 2 genes.
The model file names no subsystems; reactions are grouped by the subsystem or pathway that their identifiers have in BiGG, VMH, KEGG or MetaCyc, so a group may be only a fragment of its pathway.

reaction | equation | compartment | EC | gene rule | PMID
BETALDHy: Betaine-aldehyde dehydrogenase | Betaine aldehyde + H2O + NADP+ -> Glycine betaine + 2 H+ + NADPH | cytosol | 1.2.1.8 | k141_131_116 | -
CHOLSH: CHOLINE-SULFATASE-RXN | Choline sulfate + H2O -> Choline + H+ + Sulfate | cytosol | 3.1.6.6 | k141_131_100 | -
GGGABADxr: Gamma glutamyl gamma aminobutyric acid dehydrogenase | Gamma-glutamyl-gamma-butyraldehyde + H2O + NAD+ <-> Gamma-glutamyl-gamma aminobutyric acid + 2 H+ + NADH | cytosol | - | - | -